C4 photosynthetic carbon assimilation cycle in an organism or community that the file does not name
Subsystem of Oxford Tomato Core Model (nadinetoepfer/mmon-gcm), a genome-scale metabolic model of an organism or community that the file does not name. It holds 4 reactions.

1. MALIC-NADP-RXN:Malate dehydrogenase (oxaloacetate decarboxylating) (NADP+), EC 1.1.1.40
   L-Malate + NADP => CARBON-DIOXIDE + NADPH + Pyruvate  (plastid)

2. PYRUVATEORTHOPHOSPHATE-DIKINASE-RXN:Pyruvate,phosphate dikinase, EC 2.7.9.1
   0.1 aATP + Pyruvate + Pi + 0.9 ATP => AMP + 1.55 H+ + 0.55 PPi + 0.45 bPPI + PHOSPHO-ENOL-PYRUVATE  (plastid)

3. MALIC-NADP-RXN:Malate dehydrogenase (oxaloacetate decarboxylating) (NADP+), EC 1.1.1.40
   NADP + L-Malate => NADPH + Pyruvate + CARBON-DIOXIDE  (cytoplasm)

4. PYRUVATEORTHOPHOSPHATE-DIKINASE-RXN:Pyruvate,phosphate dikinase, EC 2.7.9.1
   Pyruvate + 0.7 Pi + 0.35 aATP + 0.3 aPi + 0.65 ATP => 1.3 H+ + 0.35 aPPI + AMP + 0.65 PPi + PHOSPHO-ENOL-PYRUVATE  (cytoplasm)